Path2Models BMID000000140795: Polyketide sugar unit biosynthesis
Organism: Pseudomonas mendocina (strain ymp)
4 reactions and 10 genes.
The model assigns no subsystems; reactions are grouped by the KEGG pathway of their KEGG reaction, so a group may be only a fragment of its pathway. Arrows are two-way because the pipeline did not curate directions.

- H(+) + dTDP-4-dehydro-6-deoxy-L-mannose(2-) + NADPH ⇌ NADP(+) + dTDP-6-deoxy-beta-L-mannose in the intracellular. dTDP-6-deoxy-L-talose:NADP+ 4-oxidoreductase (EC 1.1.1.133, 1.1.1.134), encoded by Pmen_1870 or Pmen_3875 or Pmen_4292 or MetaCyc_GHR6_4367_MONOMER.
- dTDP-4-dehydro-6-deoxy-L-mannose(2-) ⇌ dTDP-4-dehydro-6-deoxy-alpha-D-glucose in the intracellular. dTDP-4-dehydro-6-deoxy-D-glucose 3,5-epimerase (EC 5.1.3.13), encoded by Pmen_4291 or MetaCyc_GHR6_4366_MONOMER.
- H2O + dTDP-4-dehydro-6-deoxy-alpha-D-glucose ⇌ dTDP-alpha-D-glucose in the intracellular. dTDPglucose 4,6-hydro-lyase (EC 4.2.1.46), encoded by Pmen_4289 or MetaCyc_GHR6_4364_MONOMER.
- H(+) + diphosphate(3-) + dTDP-alpha-D-glucose ⇌ H(+) + dTTP(3-) + alpha-D-glucose 1-phosphate(2-) in the intracellular. dTTP:alpha-D-glucose-1-phosphate thymidylyltransferase (EC 2.7.7.24, 2.7.7.33), encoded by Pmen_4290 or MetaCyc_GHR6_4365_MONOMER.